O-glycan degradation in Escherichia coli DEC2D
Subsystem of AGORA2 Escherichia coli DEC2D, a genome-scale metabolic model of Escherichia coli DEC2D, version 2.01. It holds 5 reactions and 3 genes.

1. GD1b synthase
   CMP-N-acetyl-beta-neuraminate(2-) + ganglioside GM1 <=> CMP + GD1b + H+  (cytosol)
   Genes: BE94_RS20310 or WP_000347214.1

2. GD2 synthase
   N-Acetyl-D-galactosaminyl-1,4-beta-N-acetylneuraminyl-2,3-alpha-D- galactosyl-1,4-beta-D-glucosylceramide + CMP-N-acetyl-beta-neuraminate(2-) <=> CMP + GD2 + H+  (cytosol)
   Genes: BE94_RS20310 or WP_000347214.1

3. GQ1 synthase
   CMP-N-acetyl-beta-neuraminate(2-) + GT1a <=> CMP + GQ1 + H+  (cytosol)
   Genes: WP_000347214.1 or BE94_RS20310

4. GT1b synthase
   CMP-N-acetyl-beta-neuraminate(2-) + N-acetylneuraminosyl-D-galactosyl-N-acetyl-D-galactosaminyl-(N-acetylneuraminosyl)-D-galactosyl-D-glucosylceramide dianion <=> CMP + GT1b + H+  (cytosol)
   Genes: WP_000347214.1 or BE94_RS20310

5. Sialidase, Cytosol (Neu2)
   GT1b + H2O => N-acetylneuraminate + GD1b  (cytosol)
   Genes: WP_000871489.1
   MetaNetX MNXR85310